A KEGG organism pathway
Organism: Terrirhizobium terrae (Prokaryotes > Bacteria > Alphaproteobacteria > Terrirhizobium)
Derived from the reference map by orthology, which does not show that the pathway is active here.

## Reactions
- Catechol => 2-Hydroxymuconate semialdehyde. Catechol + Oxygen <=> 2-Hydroxymuconate semialdehyde (R00816, EC 1.13.11.2). Catalysed by catechol 2,3-dioxygenase: N7E02_21110.
- 2-Hydroxymuconate <=> gamma-Oxalocrotonate (R03966, EC 5.3.2.6). Catalysed by 4-oxalocrotonate tautomerase: N7E02_09960, N7E02_17225.
- 4-Methylcatechol => 2-Hydroxy-5-methyl-cis,cis-muconic semialdehyde. 4-Methylcatechol + Oxygen <=> 2-Hydroxy-5-methyl-cis,cis-muconic semialdehyde (R05295, EC 1.13.11.2). Catalysed by catechol 2,3-dioxygenase: N7E02_21110.
- 2-Hydroxy-5-methyl-cis,cis-muconate <=> 2-Oxo-5-methyl-cis-muconate (R05389, EC 5.3.2.6). Catalysed by 4-oxalocrotonate tautomerase: N7E02_09960, N7E02_17225.
- trans-Cinnamate => cis-3-(3-Carboxyethenyl)-3,5-cyclohexadiene-1,2-diol. trans-Cinnamate + Oxygen + NADH + H+ <=> cis-3-(3-Carboxyethenyl)-3,5-cyclohexadiene-1,2-diol + NAD+ (R06783, EC 1.14.12.19). Catalysed by 3-phenylpropionate/trans-cinnamate dioxygenase ferredoxin reductase component: N7E02_21985.
- 4-Methylbenzyl alcohol => p-Tolualdehyde. 4-Methylbenzyl alcohol + NAD+ <=> p-Tolualdehyde + NADH + H+ (R05282, EC 1.1.1.90). Catalysed by aryl-alcohol dehydrogenase: N7E02_06405.
- 2-Methylbenzyl alcohol => 2-Methylbenzaldehyde. 2-Methylbenzyl alcohol + NAD+ <=> 2-Methylbenzaldehyde + NADH + H+ (R05348, EC 1.1.1.90). Catalysed by aryl-alcohol dehydrogenase: N7E02_06405.
- 3-Methylbenzyl alcohol => 3-Methylbenzaldehyde. 3-Methylbenzyl alcohol + NAD+ <=> 3-Methylbenzaldehyde + NADH + H+ (R05347, EC 1.1.1.90). Catalysed by aryl-alcohol dehydrogenase: N7E02_06405.
- Benzyl alcohol => Benzaldehyde. Benzyl alcohol + NAD+ <=> Benzaldehyde + NADH + H+ (R01763, EC 1.1.1.90). Catalysed by aryl-alcohol dehydrogenase: N7E02_06405.
- 2,3-Dihydroxytoluene => 2-Hydroxy-6-keto-2,4-heptadienoate. 2,3-Dihydroxytoluene + Oxygen <=> 2-Hydroxy-6-keto-2,4-heptadienoate (R04089, EC 1.13.11.2). Catalysed by catechol 2,3-dioxygenase: N7E02_21110.
- epsilon-Caprolactone => 6-Hydroxyhexanoic acid. epsilon-Caprolactone + H2O <=> 6-Hydroxyhexanoic acid (R03751, EC 3.1.1.17). Catalysed by gluconolactonase: N7E02_16700.
- 3-Vinylcatechol => 2-Hydroxy-6-oxoocta-2,4,7-trienoate. 3-Vinylcatechol + Oxygen <=> 2-Hydroxy-6-oxoocta-2,4,7-trienoate (R05404, EC 1.13.11.2). Catalysed by catechol 2,3-dioxygenase: N7E02_21110.
- Phenylpropanoate => cis-3-(Carboxy-ethyl)-3,5-cyclo-hexadiene-1,2-diol. Phenylpropanoate + Oxygen + NADH + H+ <=> cis-3-(Carboxy-ethyl)-3,5-cyclo-hexadiene-1,2-diol + NAD+ (R06782, EC 1.14.12.19). Catalysed by 3-phenylpropionate/trans-cinnamate dioxygenase ferredoxin reductase component: N7E02_21985.

This pathway is Degradation of aromatic compounds - Terrirhizobium terrae.
KEGG pathway asit01220
Class: Pathway map

Microorganisms are known to be capable of degrading diverse chemical substances including man-made chemicals in the environment that are mostly aromatic compounds. This diagram illustrates combination patterns of reaction modules for biodegradation of aromatic compounds, consisting of three main types of ring dihydroxylation modules, followed by meta- or ortho-cleavage modules, together with an optional preprocessing module for converting methyl group to carboxyl group on the aromatic ring.
